One subsystem of 44742.4 (emmamglass/ProbioticsAndWomensHealth), a genome-scale metabolic model of Desulfovibrio fairfieldensis: 3 reactions and 5 genes.
The model file names no subsystems; reactions are grouped by the subsystem or pathway that their identifiers have in BiGG, VMH, KEGG or MetaCyc, so a group may be only a fragment of its pathway.
Gene identifiers with a prefix, such as ahg:AHOG_15450, appear to be sequence matches in KEGG and can belong to other species.

1. S-Adenosyl-L-Methionine:Dtdp-3-Amino-3,4,6-Trideoxy-Alpha-D-Glucopyranose 3-N,N-Dimethyltransferase, EC 2.1.1.234
   dTDP-3-amino-3,4,6-trideoxy-alpha-D-glucose + 2 S-Adenosyl-L-methionine -> dTDP-alpha-D-desosamine + 2 S-Adenosyl-homocysteine + 2 H+  (cytosol)
   Genes: ag:AAC68678 or ahg:AHOG_15450

2. dTDP-4-amino-4,6-dideoxy-D-glucose:2-oxoglutarate aminotransferase, EC 2.6.1.33
   dTDP-4-amino-4,6-dideoxy-D-glucose + 2-Oxoglutarate <-> L-Glutamate + dTDP-4-oxo-6-deoxy-D-glucose  (cytosol)
   Genes: she:Shewmr4_1321 or hav:AT03_13955

3. Dtdp-3-Amino-3,4,6-Trideoxy-D-Glucose:2-Oxoglutarate Aminotransferase, EC 2.6.1.-
   dTDP-3-oxo-4,6-dideoxy-D-glucose + L-Glutamate <-> dTDP-3-amino-3,4,6-trideoxy-D-glucose + 2-Oxoglutarate  (cytosol)
   Genes: apra:G3A50_21610

Subsystem: Polyketide sugar unit biosynthesis